# Acarbose and validamycin biosynthesis - Variovorax sp. YR566
KEGG pathway vay00525
Organism: Variovorax sp. YR566 (Prokaryotes > Bacteria > Betaproteobacteria > Variovorax)
The steps and any description are KEGG's general ones. This genome's genes are matched to them by orthology.
Only part of this genome's gene assignments is listed here.
Class: Metabolism > Biosynthesis of other secondary metabolites

Reactions:
* dTDP-glucose => dTDP-4-oxo-6-deoxy-D-glucose. dTDP-glucose <=> dTDP-4-oxo-6-deoxy-D-glucose + H2O (R06513, EC 4.2.1.46). Catalysed by dTDP-glucose 4,6-dehydratase: rfbB (ACTG4X_05670).
